# RNA polymerase - Treponema sp. OMZ 803
KEGG pathway trp03020
Organism: Treponema sp. OMZ 803 (Prokaryotes > Bacteria > Spirochaetota > Treponema)
The steps and any description are KEGG's general ones. This genome's genes are matched to them by orthology.
Only part of this genome's gene assignments is listed here.
Class: Genetic Information Processing > Transcription

## Genes
rpoB (ABH09_09400): DNA-directed RNA polymerase subunit beta [K03043; EC 2.7.7.6]
rpoC (ABH09_09395): DNA-directed RNA polymerase subunit beta' [K03046; EC 2.7.7.6]
